One subsystem of iHQW-TK_v2 (1) (AlCenme1/SM-GSMM-H.walsbyi), a genome-scale metabolic model of an organism or community that the file does not name: 8 reactions and 4 genes.
The model file names no subsystems; reactions are grouped by the subsystem or pathway that their identifiers have in BiGG, VMH, KEGG or MetaCyc, so a group may be only a fragment of its pathway.

- 2-Dehydro-3-deoxy-D-gluconate 6-phosphate -> Glyceraldehyde 3-phosphate + Pyruvate in the cytosol. 2-dehydro-3-deoxy-phosphogluconate aldolase (EC 4.1.2.14), encoded by kdgA. Rhea 17089, 17090; KEGG R05605; MetaNetX MNXR97897, MNXR0_EDA.
- D-Erythrose 4-phosphate + D-Xylulose 5-phosphate <-> D-Fructose 6-phosphate + Glyceraldehyde 3-phosphate in the cytosol. Transketolase (EC 2.2.1.1), no gene assigned. Rhea 27626, 27627; KEGG R01830; MetaNetX MNXR104869, MNXR_TKT2.
- Sedoheptulose 1,7-bisphosphate <-> Dihydroxyacetone phosphate + D-Erythrose 4-phosphate in the cytosol. Sedoheptulose 1,7-bisphosphate D-glyceraldehyde-3-phosphate-lyase (EC 4.1.2, 4.1.2.13), encoded by fba1. Rhea 30167, 30168; KEGG R01829; MetaNetX MNXR99461, MNXR_FBA3.
- 6-Phospho-D-gluconate + NADP+ -> CO2 + NADPH + D-Ribulose 5-phosphate in the cytosol. Phosphogluconate dehydrogenase (EC 1.1.1.351, 1.1.1.1), encoded by gndA. Rhea 10116, 10117; KEGG R01528; MetaNetX MNXR100389, MNXR0_GND.
- Alpha-D-Ribose 5-phosphate <-> D-Ribulose 5-phosphate in the cytosol. Ribose-5-phosphate isomerase (EC 5.3.1.6, 5.3.1.1), encoded by rpiA. Rhea 34572; KEGG R49420; MetaNetX MNXR104084, MNXR0_RPI.
- D-Ribulose 5-phosphate <-> D-Xylulose 5-phosphate in the cytosol. Ribulose 5-phosphate 3-epimerase (EC 5.1.3.1), no gene assigned. Rhea 13677, 13678; KEGG R01529; MetaNetX MNXR104083, MNXR0_RPE.
- Phosphate + D-Xylulose 5-phosphate -> Acetyl phosphate + Glyceraldehyde 3-phosphate + H2O in the cytosol. Phosphoketolase (xylulose-5-phosphate utilizing), no gene assigned. Rhea 75746; KEGG R06188; MetaNetX MNXR_PKETX.
Boundary reactions, extracellular space, both ways: CO2.

Subsystem: Pentose phosphate pathway